BV (cumbof/muODE): pyrimidine deoxyribonucleotide phosphorylation
Organism: an organism or community that the file does not name
20 reactions and 4 genes.

reaction | equation | compartment | EC | gene rule | PMID
ATP:2'-deoxy-5-hydroxymethylcytidine-5'-diphosphate phosphotransferase | ATP + 2'-Deoxy-5-hydroxymethylcytidine-5'-diphosphate <=> ADP + 2'-Deoxy-5-hydroxymethylcytidine-5'-triphosphate | cytosol | 2.7.4.6 | CP000139_1_484 | -
ATP:5-hydroxymethyldeoxycytidylate phosphotransferase | ADP + 2'-Deoxy-5-hydroxymethylcytidine-5'-diphosphate <=> H+ + ATP + 5-Hydroxymethyldeoxycytidylate | cytosol | 2.7.4.12, 2.7.4.13, 2.7.4.9 | - | -
ATP:UDP phosphotransferase | ATP + UDP <=> ADP + UTP | cytosol | 2.7.4.6 | CP000139_1_484 | -
ATP:UMP phosphotransferase | H+ + ATP + UMP <=> ADP + UDP | cytosol | 2.7.4.22, 2.7.4.14 | CP000139_1_1902 or CP000139_1_1963 | -
ATP:GDP phosphotransferase | ATP + GDP <=> ADP + GTP | cytosol | 2.7.4.6 | CP000139_1_484 | -
ATP:nucleoside-diphosphate phosphotransferase | ATP + NDP <=> ADP + NTP | cytosol | 2.7.4.6 | CP000139_1_484 | -
ATP:CMP phosphotransferase | H+ + ATP + CMP => ADP + CDP | cytosol | 2.7.4.22, 2.7.4.14 | CP000139_1_1902 or CP000139_1_1963 | -
ATP:CDP phosphotransferase | ATP + CDP <=> ADP + CTP | cytosol | 2.7.4.6 | CP000139_1_484 | -
ATP:IDP phosphotransferase | ATP + IDP <=> ADP + ITP | cytosol | 2.7.4.6 | CP000139_1_484 | -
ATP:dADP phosphotransferase | ATP + dADP <=> ADP + dATP | cytosol | 2.7.4.6 | CP000139_1_484 | -
ATP:dCMP phosphotransferase | H+ + ATP + dCMP <=> ADP + dCDP | cytosol | 2.7.4.22, 2.7.4.14 | CP000139_1_1902 or CP000139_1_1963 | -
ATP:dCDP phosphotransferase | ATP + dCDP <=> ADP + dCTP | cytosol | 2.7.4.6 | CP000139_1_484 | -
ATP:(d)GMP phosphotransferase | H+ + ATP + dGMP <=> ADP + dGDP | cytosol | 2.7.4.8 | CP000139_1_1673 | -
ATP:dGDP phosphotransferase | ATP + dGDP <=> ADP + dGTP | cytosol | 2.7.4.6 | CP000139_1_484 | -
ATP:dTMP phosphotransferase | H+ + ATP + dTMP <=> ADP + dTDP | cytosol | 2.7.4.12, 2.7.4.13, 2.7.4.9 | - | -
ATP:dTDP phosphotransferase | ATP + dTDP <=> ADP + TTP | cytosol | 2.7.4.6 | CP000139_1_484 | -
ATP:dUMP phosphotransferase | H+ + ATP + dUMP <=> ADP + dUDP | cytosol | 2.7.4.12, 2.7.4.13, 2.7.4.9 | - | -
ATP:dUDP phosphotransferase | ATP + dUDP <=> ADP + dUTP | cytosol | 2.7.4.6 | CP000139_1_484 | -
ATP:dIDP phosphotransferase | ATP + dIDP <=> ADP + dITP | cytosol | 2.7.4.6 | CP000139_1_484 | -
ATP:deoxynucleoside-phosphate phosphotransferase | ATP + Deoxynucleoside phosphate <=> ADP + Deoxynucleoside diphosphate | cytosol | 2.7.4.25, 2.7.4.14, 2.7.4.13 | - | -